bja00920 in an organism or community that the file does not name
Subsystem of finalNodulatedPlantAPR21 (diCenzo-Lab/011_2023_Soybean_FBA), a genome-scale metabolic model of an organism or community that the file does not name. It holds 7 reactions and 7 genes.
The model file names no subsystems; reactions are grouped by the subsystem or pathway that their identifiers have in BiGG, VMH, KEGG or MetaCyc, so a group may be only a fragment of its pathway.

- Bacteroid_accoa + Bacteroid ser L ⇌ Bacteroid_acser + Bacteroid_coa in the cytosol. Bacteroid_SERATi, encoded by Bacteroid_bll5586.
- Bacteroid_acser + Bacteroid_h2s → Bacteroid_ac + Bacteroid cys L + Bacteroid_h in the cytosol. Bacteroid_CYSS, encoded by Bacteroid_bll4453.
- Bacteroid_atp + Bacteroid_h + Bacteroid_so4 → Bacteroid_aps + Bacteroid_ppi in the cytosol. Bacteroid_SADT, encoded by Bacteroid_bll1475 and Bacteroid_bll1476.
- Bacteroid_aps + Bacteroid_atp → Bacteroid_adp + Bacteroid_h + Bacteroid_paps in the cytosol. Bacteroid_ADSK, encoded by Bacteroid_bll1475.
- 5 Bacteroid_h + 3 Bacteroid_nadph + Bacteroid_so3 ⇌ 3 Bacteroid_h2o + Bacteroid_h2s + 3 Bacteroid_nadp in the cytosol. Bacteroid_SULR, encoded by (Bacteroid_bll7967) and Bacteroid_blr1479.
- Bacteroid_h2o + Bacteroid_pap → Bacteroid_amp + Bacteroid_pi in the cytosol. Bacteroid_BPNT, no gene assigned.
- Bacteroid_paps + Bacteroid_trdrd → 2 Bacteroid_h + Bacteroid_pap + Bacteroid_so3 + Bacteroid_trdox in the cytosol. Bacteroid_PASR, encoded by Bacteroid_blr1481.

Genes: Bacteroid_bll1475, Bacteroid_bll4453, Bacteroid_blr1481, Bacteroid_bll1476, Bacteroid_bll5586, Bacteroid_bll7967, Bacteroid_blr1479